P_copri_DSM18205 (cumbof/muODE): trehalose degradation III
Organism: an organism or community that the file does not name
4 reactions and 1 gene.

reaction | equation | compartment | EC | gene rule | PMID
rxn04020_c0: trehalose 6-phosphate:phosphate b-D-glucosyltransferase | Phosphate + Trehalose 6-phosphate => D-glucose-6-phosphate + beta-D-Glucose 1-phosphate | cytosol | 2.4.1.216 | NZ_GG662012_1_102 | -
rxn01967_c0: beta-D-Glucose 1-phosphate 1,6-phosphomutase | beta-D-Glucose 1-phosphate <=> beta-D-Glucose 6-phosphate | cytosol | 5.4.2.6 | - | -
rxn15550_c0: trehalose 6-phosphate:phosphate b-D-glucosyltransferase | Phosphate + Trehalose 6-phosphate => beta-D-Glucose 1-phosphate + 6-O-phosphonato-alpha-D-glucopyranose | cytosol | 2.4.1.216 | NZ_GG662012_1_102 | -
rxn15551_c0: trehalose 6-phosphate:phosphate beta-D-glucosyltransferase | Phosphate + Trehalose 6-phosphate => beta-D-Glucose 1-phosphate + beta-D-Glucose 6-phosphate | cytosol | 2.4.1.216 | NZ_GG662012_1_102 | -